Cardiolipin Biosynthesis CL(22:5(7Z,10Z,13Z,16Z,19Z)/22:6(4Z,7Z,10Z,13Z,16Z,19Z)/22:6(4Z,7Z,10Z,13Z,16Z,19Z)/16:0) (SMP0080343, PW081359)

Organism: Bos taurus
Category: Metabolic

Summary:
Cardiolipin (CL) is an important component of the inner mitochondrial membrane where it constitutes about 20% of the total lipid composition. It is essential for the optimal function of numerous enzymes that are involved in mitochondrial energy metabolism. (Wikipedia) Cardiolipin biosynthesis occurs mainly in the mitochondria, but there also exists an alternative synthesis route for CDP-diacylglycerol that takes place in the endoplasmic reticulum. This second route may supplement this pathway. All membrane-localized enzymes are coloured dark green in the image. First, dihydroxyacetone phosphate (or glycerone phosphate) from glycolysis is used by the cytosolic enzyme glycerol-3-phosphate dehydrogenase [NAD(+)] to synthesize sn-glycerol 3-phosphate. Second, the mitochondrial outer membrane enzyme glycerol-3-phosphate acyltransferase esterifies an acyl-group to the sn-1 position of sn-glycerol 3-phosphate to form 1-acyl-sn-glycerol 3-phosphate (lysophosphatidic acid or LPA). Third, the enzyme 1-acyl-sn-glycerol-3-phosphate acyltransferase converts LPA into phosphatidic acid (PA or 1,2-diacyl-sn-glycerol 3-phosphate) by esterifying an acyl-group to the sn-2 position of the glycerol backbone. PA is then transferred to the inner mitochondrial membrane to continue cardiolipin synthesis. Fourth, magnesium-dependent phosphatidate cytidylyltransferase catalyzes the conversion of PA into CDP-diacylglycerol. Fifth, CDP-diacylglycerol--glycerol-3-phosphate 3-phosphatidyltransferase synthesizes phosphatidylglycerophosphate (PGP). Sixth, phosphatidylglycerophosphatase and protein-tyrosine phosphatase dephosphorylates PGP to form phosphatidylglycerol (PG). Last, cardiolipin synthase catalyzes the synthesis of cardiolipin by transferring a phosphatidyl group from a second CDP-diacylglycerol to PG. It requires a divalent metal cation cofactor.

Proteins:
Glycerol-3-phosphate dehydrogenase [NAD(+)], cytoplasmic (GPD1, Q5EA88); Phosphatidate cytidylyltransferase 2 (CDS2, A0JNC1); Dihydroxyacetone phosphate acyltransferase (GNPAT, A4IF87); CDP-diacylglycerol--glycerol-3-phosphate 3-phosphatidyltransferase, mitochondrial (PGS1, Q2KJ28); CRLS1 protein (CRLS1, A5PJS7); Protein tyrosine phosphatase, mitochondrial 1 (PTPMT1, Q2NKZ7); 1-acyl-sn-glycerol-3-phosphate acyltransferase delta (AGPAT4, Q5E9R2)

Metabolites:
CDP-DG(22:5(7Z,10Z,13Z,16Z,19Z)/22:6(4Z,7Z,10Z,13Z,16Z,19Z)); CDP-DG(22:6(4Z,7Z,10Z,13Z,16Z,19Z)/16:0); CL(22:5(7Z,10Z,13Z,16Z,19Z)/22:6(4Z,7Z,10Z,13Z,16Z,19Z)/22:6(4Z,7Z,10Z,13Z,16Z,19Z)/16:0); Clupanodonoyl-CoA; Coenzyme A; Cytidine monophosphate; Cytidine triphosphate; Dihydroxyacetone phosphate; Docosahexaenoyl-CoA; Glycerol 3-phosphate; Hydrogen Ion; LPA(22:5(7Z,10Z,13Z,16Z,19Z)/0:0); NAD; NADH; PA(22:5(7Z,10Z,13Z,16Z,19Z)/22:6(4Z,7Z,10Z,13Z,16Z,19Z)); PG(22:5(7Z,10Z,13Z,16Z,19Z)/22:6(4Z,7Z,10Z,13Z,16Z,19Z)); PGP(22:5(7Z,10Z,13Z,16Z,19Z)/22:6(4Z,7Z,10Z,13Z,16Z,19Z)); Phosphate; Pyrophosphate; Water

Reactions:
1. NADH + Dihydroxyacetone phosphate + Hydrogen Ion => NAD + Glycerol 3-phosphate; catalysed by Glycerol-3-phosphate dehydrogenase [NAD(+)], cytoplasmic (GPD1)
2. Clupanodonoyl-CoA + Glycerol 3-phosphate => Coenzyme A + LPA(22:5(7Z,10Z,13Z,16Z,19Z)/0:0); catalysed by Dihydroxyacetone phosphate acyltransferase (GNPAT)
3. Docosahexaenoyl-CoA + LPA(22:5(7Z,10Z,13Z,16Z,19Z)/0:0) => Coenzyme A + PA(22:5(7Z,10Z,13Z,16Z,19Z)/22:6(4Z,7Z,10Z,13Z,16Z,19Z)); catalysed by 1-acyl-sn-glycerol-3-phosphate acyltransferase delta (AGPAT4)
4. Transport: PA(22:5(7Z,10Z,13Z,16Z,19Z)/22:6(4Z,7Z,10Z,13Z,16Z,19Z)) [Mitochondrial Outer Membrane] => PA(22:5(7Z,10Z,13Z,16Z,19Z)/22:6(4Z,7Z,10Z,13Z,16Z,19Z)) [Mitochondrial Inner Membrane]
5. Cytidine triphosphate + PA(22:5(7Z,10Z,13Z,16Z,19Z)/22:6(4Z,7Z,10Z,13Z,16Z,19Z)) => Pyrophosphate + CDP-DG(22:5(7Z,10Z,13Z,16Z,19Z)/22:6(4Z,7Z,10Z,13Z,16Z,19Z)); catalysed by Phosphatidate cytidylyltransferase 2 (CDS2); EC 2.7.7.41
6. CDP-DG(22:5(7Z,10Z,13Z,16Z,19Z)/22:6(4Z,7Z,10Z,13Z,16Z,19Z)) + Glycerol 3-phosphate => Cytidine monophosphate + PGP(22:5(7Z,10Z,13Z,16Z,19Z)/22:6(4Z,7Z,10Z,13Z,16Z,19Z)); catalysed by CDP-diacylglycerol--glycerol-3-phosphate 3-phosphatidyltransferase, mitochondrial (PGS1); EC 2.7.8.5
7. Water + PGP(22:5(7Z,10Z,13Z,16Z,19Z)/22:6(4Z,7Z,10Z,13Z,16Z,19Z)) => Phosphate + PG(22:5(7Z,10Z,13Z,16Z,19Z)/22:6(4Z,7Z,10Z,13Z,16Z,19Z)); catalysed by Protein tyrosine phosphatase, mitochondrial 1 (PTPMT1)
8. CDP-DG(22:6(4Z,7Z,10Z,13Z,16Z,19Z)/16:0) + PG(22:5(7Z,10Z,13Z,16Z,19Z)/22:6(4Z,7Z,10Z,13Z,16Z,19Z)) => Cytidine monophosphate + CL(22:5(7Z,10Z,13Z,16Z,19Z)/22:6(4Z,7Z,10Z,13Z,16Z,19Z)/22:6(4Z,7Z,10Z,13Z,16Z,19Z)/16:0); catalysed by CRLS1 protein (CRLS1)

Linked pathways:
Glycolysis via Dihydroxyacetone phosphate